Cardiolipin Biosynthesis CL(18:1(11Z)/18:1(9Z)/18:1(11Z)/18:2(9Z,12Z)) (SMP0078805, PW079821)

Organism: Bos taurus
Category: Metabolite Pathway / Metabolic
Propagated by homology from SMP0028607

Steps
1. NADH + Dihydroxyacetone phosphate + Hydrogen Ion => NAD + Glycerol 3-phosphate; catalysed by Glycerol-3-phosphate dehydrogenase [NAD(+)], cytoplasmic (GPD1)
2. Glycerol 3-phosphate + cis-Vaccenoyl-CoA => Coenzyme A + LPA(18:1(11Z)/0:0); catalysed by Dihydroxyacetone phosphate acyltransferase (GNPAT)
3. Oleoyl-CoA + LPA(18:1(11Z)/0:0) => Coenzyme A + PA(18:1(11Z)/18:1(9Z)); catalysed by 1-acyl-sn-glycerol-3-phosphate acyltransferase delta (AGPAT4)
4. Transport: PA(18:1(11Z)/18:1(9Z)) [Mitochondrial Outer Membrane] => PA(18:1(11Z)/18:1(9Z)) [Mitochondrial Inner Membrane]
5. Cytidine triphosphate + PA(18:1(11Z)/18:1(9Z)) => CDP-DG(18:1(11Z)/18:1(9Z)) + Pyrophosphate; catalysed by Phosphatidate cytidylyltransferase 2 (CDS2); EC 2.7.7.41
6. CDP-DG(18:1(11Z)/18:1(9Z)) + Glycerol 3-phosphate => Cytidine monophosphate + PGP(18:1(11Z)/18:1(9Z)); catalysed by CDP-diacylglycerol--glycerol-3-phosphate 3-phosphatidyltransferase, mitochondrial (PGS1); EC 2.7.8.5
7. PGP(18:1(11Z)/18:1(9Z)) + Water => PG(18:1(11Z)/18:1(9Z)) + Phosphate; catalysed by Protein tyrosine phosphatase, mitochondrial 1 (PTPMT1)
8. CDP-DG(18:1(11Z)/18:2(9Z,12Z)) + PG(18:1(11Z)/18:1(9Z)) => Cytidine monophosphate + CL(18:1(11Z)/18:1(9Z)/18:1(11Z)/18:2(9Z,12Z)); catalysed by CRLS1 protein (CRLS1)

Linked pathways
Glycolysis via Dihydroxyacetone phosphate

Proteins
Glycerol-3-phosphate dehydrogenase [NAD(+)], cytoplasmic (GPD1, Q5EA88); Phosphatidate cytidylyltransferase 2 (CDS2, A0JNC1); Dihydroxyacetone phosphate acyltransferase (GNPAT, A4IF87); CDP-diacylglycerol--glycerol-3-phosphate 3-phosphatidyltransferase, mitochondrial (PGS1, Q2KJ28); CRLS1 protein (CRLS1, A5PJS7); Protein tyrosine phosphatase, mitochondrial 1 (PTPMT1, Q2NKZ7); 1-acyl-sn-glycerol-3-phosphate acyltransferase delta (AGPAT4, Q5E9R2)

Metabolites
CDP-DG(18:1(11Z)/18:1(9Z)); CDP-DG(18:1(11Z)/18:2(9Z,12Z)); CL(18:1(11Z)/18:1(9Z)/18:1(11Z)/18:2(9Z,12Z)); Coenzyme A; Cytidine monophosphate; Cytidine triphosphate; Dihydroxyacetone phosphate; Glycerol 3-phosphate; Hydrogen Ion; LPA(18:1(11Z)/0:0); NAD; NADH; Oleoyl-CoA; PA(18:1(11Z)/18:1(9Z)); PG(18:1(11Z)/18:1(9Z)); PGP(18:1(11Z)/18:1(9Z)); Phosphate; Pyrophosphate; Water; cis-Vaccenoyl-CoA

Description
Cardiolipin (CL) is an important component of the inner mitochondrial membrane where it constitutes about 20% of the total lipid composition. It is essential for the optimal function of numerous enzymes that are involved in mitochondrial energy metabolism. (Wikipedia) Cardiolipin biosynthesis occurs mainly in the mitochondria, but there also exists an alternative synthesis route for CDP-diacylglycerol that takes place in the endoplasmic reticulum. This second route may supplement this pathway. All membrane-localized enzymes are coloured dark green in the image. First, dihydroxyacetone phosphate (or glycerone phosphate) from glycolysis is used by the cytosolic enzyme glycerol-3-phosphate dehydrogenase [NAD(+)] to synthesize sn-glycerol 3-phosphate. Second, the mitochondrial outer membrane enzyme glycerol-3-phosphate acyltransferase esterifies an acyl-group to the sn-1 position of sn-glycerol 3-phosphate to form 1-acyl-sn-glycerol 3-phosphate (lysophosphatidic acid or LPA). Third, the enzyme 1-acyl-sn-glycerol-3-phosphate acyltransferase converts LPA into phosphatidic acid (PA or 1,2-diacyl-sn-glycerol 3-phosphate) by esterifying an acyl-group to the sn-2 position of the glycerol backbone. PA is then transferred to the inner mitochondrial membrane to continue cardiolipin synthesis. Fourth, magnesium-dependent phosphatidate cytidylyltransferase catalyzes the conversion of PA into CDP-diacylglycerol. Fifth, CDP-diacylglycerol--glycerol-3-phosphate 3-phosphatidyltransferase synthesizes phosphatidylglycerophosphate (PGP). Sixth, phosphatidylglycerophosphatase and protein-tyrosine phosphatase dephosphorylates PGP to form phosphatidylglycerol (PG). Last, cardiolipin synthase catalyzes the synthesis of cardiolipin by transferring a phosphatidyl group from a second CDP-diacylglycerol to PG. It requires a divalent metal cation cofactor.

References
PMID 22409430, PMID 16305752, PMID 19393038